One subsystem of Path2Models BMID000000140933, a genome-scale metabolic model of Mycobacterium tuberculosis (strain F11): 3 reactions and 29 genes.
The model assigns no subsystems; reactions are grouped by the KEGG pathway of their KEGG reaction, so a group may be only a fragment of its pathway. Arrows are two-way because the pipeline did not curate directions.

1. (3S)-3-hydroxyacyl-CoA hydro-lyase, EC 4.2.1.17
   H2O + 2,3-didehydroadipoyl-CoA ⇌ 3-hydroxyadipyl-CoA  (intracellular)
   Genes: TBFG_10224 or TBFG_10462 or TBFG_10643 or TBFG_10687 or TBFG_10689 or TBFG_10923 or TBFG_10989 or TBFG_11088 or TBFG_11089 or TBFG_11164 or TBFG_11165 or TBFG_11500 or TBFG_11964 or TBFG_12507 or TBFG_12694 or TBFG_12846 or TBFG_13055 or TBFG_13409 or TBFG_13410 or TBFG_13549 or TBFG_13583 or TBFG_13808 or TBFG_10877

2. (S)-3-hydroxyacyl-CoA:NAD+ oxidoreductase, EC 1.1.1.157, 1.1.1.35
   H(+) + NADH(2-) + 3-oxoadipyl-CoA(5-) ⇌ 3-hydroxyadipyl-CoA + NAD(+)  (intracellular)
   Genes: TBFG_10475 or TBFG_11730 or TBFG_10877 or MetaCyc_GH7I_1753_MONOMER

3. R06944, EC 6.2.1.-
   diphosphate(3-) + AMP + cis-3,4-dehydroadipyl-CoA ⇌ CoA + adipate(2-) + ATP  (intracellular)
   Genes: TBFG_10869 or TBFG_11582 or TBFG_13546

Genes: TBFG_10224, TBFG_10462, TBFG_10643, TBFG_10687, TBFG_10689, TBFG_10923, TBFG_10989, TBFG_11088, TBFG_11089, TBFG_11164, TBFG_11165, TBFG_11500, TBFG_11964, TBFG_12507, TBFG_12694, TBFG_12846, TBFG_13055, TBFG_13409, TBFG_13410, TBFG_13549, TBFG_13583, TBFG_13808, TBFG_10877, TBFG_10475, TBFG_11730, MetaCyc_GH7I_1753_MONOMER, TBFG_10869, TBFG_11582, TBFG_13546

Subsystem: Caprolactam degradation